One subsystem of m9-EX_fru_e:10.0-deletion_crpContext_Model (extrevaro/e-merlin), a genome-scale metabolic model of Escherichia coli str. K-12 substr. MG1655: 9 reactions and 13 genes.
The model file names no subsystems; reactions are grouped by the subsystem or pathway that their identifiers have in BiGG, VMH, KEGG or MetaCyc, so a group may be only a fragment of its pathway.

- Dopamine + H2O + O2 → 3,4-Dihydroxyphenylacetaldehyde + Hydrogen peroxide + Ammonium in the periplasm. 4-(2-Aminoethyl)-1,2-benzenediol:oxygen oxidoreductase(deaminating)(flavin-containing) (EC 1.4.3.21, 1.4.3.4, 1.4.9.2), encoded by tynA [b1386].
- ATP C10H12N5O13P3 + CO2 + Ammonium ⇌ ADP C10H12N5O10P2 + Carbamoyl phosphate + 2 H+ in the cytosol. Carbamate kinase (EC 2.7.2.2), encoded by yahI [b0323] or ybcF [b0521] or yqeA [b2874].
- Cyanate + 3 H+ + Bicarbonate → 2 CO2 + Ammonium in the cytosol. Cyanate aminohydrolase (EC 4.2.1.104), encoded by cynS [b0340].
- H+ + Nicotinamide adenine dinucleotide - reduced + 2 Nitric oxide → H2O + Nitrous oxide + Nicotinamide adenine dinucleotide in the cytosol. NADH:flavorubredoxin oxidoreductase (EC 1.7.1.14), encoded by norV [b2710] and norW [b2711].
- Nitrate [periplasm] + Ubiquinol-8 [cytosol] → H2O [periplasm] + Nitrite [periplasm] + Ubiquinone-8 [cytosol]. Nitrate reductase (Ubiquinol-8), encoded by napC [b2202] and napB [b2203] and napH [b2204] and napG [b2205] and napA [b2206].
- Menaquinol 8 [cytosol] + Nitrate [periplasm] → H2O [periplasm] + Menaquinone 8 [cytosol] + Nitrite [periplasm]. Nitrate reductase (Menaquinol-8) (periplasm) (EC 1.7.99.4), encoded by napC [b2202] and napB [b2203] and napA [b2206].
- H2O + O2 + Phenethylamine → Hydrogen peroxide + Ammonium + Phenylacetaldehyde in the periplasm. Phenethylamine oxidase (EC 1.4.3.21, 1.4.3.22, 1.4.3.4), encoded by tynA [b1386].
- H2O + O2 + Tyramine → 4-Hydroxyphenylacetaldehyde + Hydrogen peroxide + Ammonium in the periplasm. Tyramine:oxygen oxidoreductase(deaminating)(flavin-containing) (periplasm) (EC 1.4.3.21, 1.4.3.22, 1.4.3.4), encoded by tynA [b1386].
- H2O + 2 H+ + (-)-Ureidoglycolate → CO2 + Glyoxylate + 2 Ammonium in the cytosol. Ureidoglycolate hydrolase (EC 3.5.1.116, 3.5.3.19), encoded by allA [b0505].

Subsystem: Nitrogen metabolism